One subsystem of S68_minglc_871_04-11-2021 (andreas-wagner-uzh/community-assembly-2022), a genome-scale metabolic model of an organism or community that the file does not name: 3 reactions.
The model file names no subsystems; reactions are grouped by the subsystem or pathway that their identifiers have in BiGG, VMH, KEGG or MetaCyc, so a group may be only a fragment of its pathway.

1. trans-Dec-2-enoyl-CoA reductase
   NADPH + H+ + (2E)-Decenoyl-CoA → NADP + Decanoyl-CoA  (cytosol)

2. trans-Hex-2-enoyl-CoA reductase
   NADPH + H+ + hx2coa → NADP + hxcoa  (cytosol)

3. trans-Oct-2-enoyl-CoA reductase
   NADPH + H+ + oc2coa → NADP + occoa  (cytosol)

Subsystem: Fatty acid elongation